AGORA2 Enterococcus faecium E8sv3: Pentose and glucuronate interconversions
Organism: Enterococcus faecium E8sv3
9 reactions and 8 genes.

1. L-arabinitol:NADP oxidoreductase, EC 1.1.1.21
   L-arabinitol + NADP+ <-> L-arabinose + H+ + NADPH  (cytosol)
   Genes: SI5_RS11205
   MetaNetX MNXR757

2. L-arabinose isomerase, EC 5.3.1.4
   L-arabinose <-> L-Ribulose  (cytosol)
   Genes: SI5_RS13420
   MetaNetX MNXR5440

3. glucuronate isomerase (D-glucuronate), EC 5.3.1.12
   D-glucuronate <-> D-Fructuronate  (cytosol)
   Genes: SI5_RS07710
   MetaNetX MNXR2849

4. Mannonate oxidoreductase, EC 1.1.1.57
   D-Mannonate + NAD+ <-> D-Fructuronate + H+ + NADH  (cytosol)
   Genes: SI5_RS09455
   MetaNetX MNXR3421

5. glucuronate isomerase (D-galacturonate), EC 5.3.1.12
   D-Galacturonate <-> D-Tagaturonate  (cytosol)
   Genes: SI5_RS07710
   MetaNetX MNXR84894

6. tagaturonate reductase, EC 1.1.1.58
   D-Altronate + NAD+ <-> H+ + NADH + D-Tagaturonate  (cytosol)
   Genes: SI5_RS07720
   MetaNetX MNXR4977

7. D-mannonate hydrolyase, EC 4.2.1.8
   D-Mannonate -> 2-Dehydro-3-deoxy-D-gluconate + H2O  (cytosol)
   Genes: SI5_RS09460
   MetaNetX MNXR3617

8. L-ribulose-5-phosphate 3-epimerase, EC 5.1.3.22, 5.-.-.-
   L-Ribulose 5-phosphate <-> L-Xylulose 5-phosphate  (cytosol)
   Genes: 1157443.3.2271_38.peg
   MetaNetX MNXR5347

9. L-ribulose-phosphate 4-epimerase, EC 5.1.3.4
   L-Ribulose 5-phosphate <-> D-xylulose 5-phosphate(2-)  (cytosol)
   Genes: SI5_RS13425
   MetaNetX MNXR4588